Cardiolipin Biosynthesis CL(22:5(4Z,7Z,10Z,13Z,16Z)/18:0/22:5(7Z,10Z,13Z,16Z,19Z)/22:6(4Z,7Z,10Z,13Z,16Z,19Z)) (SMP0072305, PW073321)

Organism: Mus musculus
Category: Metabolite Pathway / Metabolic
Propagated by homology from SMP0029886

Description:
Cardiolipin (CL) is an important component of the inner mitochondrial membrane where it constitutes about 20% of the total lipid composition. It is essential for the optimal function of numerous enzymes that are involved in mitochondrial energy metabolism (Wikipedia). Cardiolipin biosynthesis occurs mainly in the mitochondria, but there also exists an alternative synthesis route for CDP-diacylglycerol that takes place in the endoplasmic reticulum. This second route may supplement this pathway. All membrane-localized enzymes are coloured dark green in the image. First, dihydroxyacetone phosphate (or glycerone phosphate) from glycolysis is used by the cytosolic enzyme glycerol-3-phosphate dehydrogenase [NAD(+)] to synthesize sn-glycerol 3-phosphate. Second, the mitochondrial outer membrane enzyme glycerol-3-phosphate acyltransferase esterifies an acyl-group to the sn-1 position of sn-glycerol 3-phosphate to form 1-acyl-sn-glycerol 3-phosphate (lysophosphatidic acid or LPA). Third, the enzyme 1-acyl-sn-glycerol-3-phosphate acyltransferase converts LPA into phosphatidic acid (PA or 1,2-diacyl-sn-glycerol 3-phosphate) by esterifying an acyl-group to the sn-2 position of the glycerol backbone. PA is then transferred to the inner mitochondrial membrane to continue cardiolipin synthesis. Fourth, magnesium-dependent phosphatidate cytidylyltransferase catalyzes the conversion of PA into CDP-diacylglycerol. Fifth, CDP-diacylglycerol--glycerol-3-phosphate 3-phosphatidyltransferase synthesizes phosphatidylglycerophosphate (PGP). Sixth, phosphatidylglycerophosphatase and protein-tyrosine phosphatase dephosphorylates PGP to form phosphatidylglycerol (PG). Last, cardiolipin synthase catalyzes the synthesis of cardiolipin by transferring a phosphatidyl group from a second CDP-diacylglycerol to PG. It requires a divalent metal cation cofactor.

Proteins:
Glycerol-3-phosphate acyltransferase 1, mitochondrial (Gpam, Q61586); Phosphatidylglycerophosphatase and protein-tyrosine phosphatase 1 (Ptpmt1, Q66GT5); CDP-diacylglycerol--glycerol-3-phosphate 3-phosphatidyltransferase, mitochondrial (Pgs1, Q8BHF7); Phosphatidate cytidylyltransferase 2 (Cds2, Q99L43); 1-acyl-sn-glycerol-3-phosphate acyltransferase epsilon (Agpat5, Q9D1E8); Cardiolipin synthase (CMP-forming) (Crls1, Q80ZM8); Glycerol-3-phosphate dehydrogenase [NAD(+)], cytoplasmic (Gpd1, P13707)

Metabolites:
CDP-DG(22:5(4Z,7Z,10Z,13Z,16Z)/18:0); CDP-DG(22:5(7Z,10Z,13Z,16Z,19Z)/22:6(4Z,7Z,10Z,13Z,16Z,19Z)); CL(22:5(4Z,7Z,10Z,13Z,16Z)/18:0/22:5(7Z,10Z,13Z,16Z,19Z)/22:6(4Z,7Z,10Z,13Z,16Z,19Z)); Coenzyme A; Cytidine monophosphate; Cytidine triphosphate; Dihydroxyacetone phosphate; Glycerol 3-phosphate; Hydrogen Ion; LPA(22:5(4Z,7Z,10Z,13Z,16Z)/0:0); NAD; NADH; Osbondoyl-CoA; PA(22:5(4Z,7Z,10Z,13Z,16Z)/18:0); PG(22:5(4Z,7Z,10Z,13Z,16Z)/18:0); PGP(22:5(4Z,7Z,10Z,13Z,16Z)/18:0); Phosphate; Pyrophosphate; Stearoyl-CoA; Water

Reactions:
1. NADH + Dihydroxyacetone phosphate + Hydrogen Ion => NAD + Glycerol 3-phosphate; catalysed by Glycerol-3-phosphate dehydrogenase [NAD(+)], cytoplasmic (Gpd1)
2. Osbondoyl-CoA + Glycerol 3-phosphate => Coenzyme A + LPA(22:5(4Z,7Z,10Z,13Z,16Z)/0:0); catalysed by Glycerol-3-phosphate acyltransferase 1, mitochondrial (Gpam)
3. Stearoyl-CoA + LPA(22:5(4Z,7Z,10Z,13Z,16Z)/0:0) => Coenzyme A + PA(22:5(4Z,7Z,10Z,13Z,16Z)/18:0); catalysed by 1-acyl-sn-glycerol-3-phosphate acyltransferase epsilon (Agpat5)
4. Transport: PA(22:5(4Z,7Z,10Z,13Z,16Z)/18:0) [Mitochondrial Outer Membrane] => PA(22:5(4Z,7Z,10Z,13Z,16Z)/18:0) [Mitochondrial Inner Membrane]
5. Cytidine triphosphate + PA(22:5(4Z,7Z,10Z,13Z,16Z)/18:0) => CDP-DG(22:5(4Z,7Z,10Z,13Z,16Z)/18:0) + Pyrophosphate; catalysed by Phosphatidate cytidylyltransferase 2 (Cds2); EC 2.7.7.41
6. CDP-DG(22:5(4Z,7Z,10Z,13Z,16Z)/18:0) + Glycerol 3-phosphate => Cytidine monophosphate + PGP(22:5(4Z,7Z,10Z,13Z,16Z)/18:0); catalysed by CDP-diacylglycerol--glycerol-3-phosphate 3-phosphatidyltransferase, mitochondrial (Pgs1); EC 2.7.8.5
7. PGP(22:5(4Z,7Z,10Z,13Z,16Z)/18:0) + Water => PG(22:5(4Z,7Z,10Z,13Z,16Z)/18:0) + Phosphate; catalysed by Phosphatidylglycerophosphatase and protein-tyrosine phosphatase 1 (Ptpmt1)
8. PG(22:5(4Z,7Z,10Z,13Z,16Z)/18:0) + CDP-DG(22:5(7Z,10Z,13Z,16Z,19Z)/22:6(4Z,7Z,10Z,13Z,16Z,19Z)) => Cytidine monophosphate + CL(22:5(4Z,7Z,10Z,13Z,16Z)/18:0/22:5(7Z,10Z,13Z,16Z,19Z)/22:6(4Z,7Z,10Z,13Z,16Z,19Z)); catalysed by Cardiolipin synthase (CMP-forming) (Crls1)

Linked pathways:
Glycolysis via Dihydroxyacetone phosphate

References:
PMID 22409430